One subsystem of Methylobacillus_flagellatus_KT_SEED_model (yw595/SEED), a genome-scale metabolic model of Methylobacillus flagellatus KT: 3 reactions and 2 genes.

1. Acetyl-CoA:D-glucosamine-1-phosphate N-acetyltransferase, EC 2.3.1.4
   Acetyl-CoA + D-Glucosamine1-phosphate → CoA + H+ + N-Acetyl-D-glucosamine1-phosphate  (cytosol)
   Genes: peg.2778

2. UTP:N-acetyl-alpha-D-glucosamine-1-phosphate uridylyltransferase, EC 2.7.7.23
   UTP + N-Acetyl-D-glucosamine1-phosphate ⇌ PPi + UDP-N-acetylglucosamine  (cytosol)
   Genes: peg.2778

3. D-Glucosamine 1-phosphate 1,6-phosphomutase, EC 5.4.2.2
   D-Glucosamine1-phosphate ⇌ D-Glucosamine phosphate  (cytosol)
   Genes: peg.788

Subsystem: Sialic Acid Metabolism